Thiamine metabolism in Acinetobacter radioresistens NIPH 2130
Subsystem of AGORA2 Acinetobacter radioresistens NIPH 2130, a genome-scale metabolic model of Acinetobacter radioresistens NIPH 2130, version 2.01. It holds 14 reactions and 13 genes.

1. 4-amino-5-hydroxymethyl-2-methylpyrimidine synthetase
   5-amino-1-(5-phospho-D-ribosyl)imidazole + Water -> 4-Amino-5-hydroxymethyl-2-methylpyrimidine + glycolaldehyde + 0.5 O2 + hydrogenphosphate  (cytosol)
   Genes: g.31202.CDS.1733

2. hydroxymethylpyrimidine kinase (ATP), EC 2.7.1.49
   4-Amino-5-hydroxymethyl-2-methylpyrimidine + ATP -> 4-Amino-2-methyl-5-phosphomethylpyrimidine + ADP + proton  (cytosol)
   Genes: 1217674.3.peg.2212

3. phosphomethylpyrimidine kinase, EC 2.7.4.7
   4-Amino-2-methyl-5-phosphomethylpyrimidine + ATP -> 2-Methyl-4-amino-5-hydroxymethylpyrimidine diphosphate + ADP  (cytosol)
   Genes: 1217674.3.2212_18.peg

4. thiamine-phosphate diphosphorylase, EC 2.5.1.3
   2-Methyl-4-amino-5-hydroxymethylpyrimidine diphosphate + 4-Methyl-5-(2-phosphoethyl)-thiazole + proton -> Diphosphate + Thiamin monophosphate  (cytosol)
   Genes: 1217674.3.peg.588

5. thiamine-phosphate kinase, EC 2.7.4.16
   ATP + Thiamin monophosphate -> ADP + Thiamine diphosphate  (cytosol)
   Genes: g.31202.CDS.1214

6. Thiamine-phosphate diphosphorylase
   2-Methyl-4-amino-5-hydroxymethylpyrimidine diphosphate + 4-Methyl-5-[2-(phosphonooxy)ethyl]-1,3-thiazole-2-carboxylate + 2 proton <-> Carbon dioxide + Diphosphate + Thiamin monophosphate  (cytosol)
   Genes: 1217674.3.588_5.peg

7. 4-amino-2-methyl-5-phosphomethylpyrimidine synthetase
   5-amino-1-(5-phospho-D-ribosyl)imidazole + Water + Nicotinamide adenine dinucleotide -> 4-Amino-2-methyl-5-phosphomethylpyrimidine + 2 Formate + 3 proton + Nicotinamide adenine dinucleotide - reduced  (cytosol)
   Genes: 1217674.3.peg.1408

8. 4-amino-2-methyl-5-phosphomethylpyrimidine synthetase
   5-amino-1-(5-phospho-D-ribosyl)imidazole + S-Adenosyl-L-methionine -> 4-Amino-2-methyl-5-phosphomethylpyrimidine + carbon monoxide + 5-Deoxyadenosine + Formate + 2 proton + L-methionine  (cytosol)
   Genes: 1217674.3.1408_16.peg

9. Glycine oxidase, EC 1.4.3.19
   Glycine + O2 -> Hydrogen peroxide + Iminoglycine  (cytosol)
   Genes: 1217674.3.2252.peg

10. Thiazole synthase
   1-deoxy-D-xylulose 5-phosphate + Iminoglycine + Thiocarboxy-[ThiS protein] <-> 2-[(2R,5Z)-2-Carboxy-4-methylthiazol-5(2H)-ylidene]ethyl phosphate + 2 Water + proton + [ThiS protein]  (cytosol)
   Genes: 1217674.3.501.peg

11. GLYO1
   Glycine + Water + O2 -> glyoxylate + Hydrogen peroxide + Ammonium  (cytosol)
   Genes: g.31202.CDS.2437

12. hydroxyethylthiazole kinase, EC 2.7.1.50
   4-Methyl-5-(2-hydroxyethyl)-thiazole + ATP -> 4-Methyl-5-(2-phosphoethyl)-thiazole + ADP + proton  (cytosol)
   Genes: g.31202.CDS.2028

13. thiazole phosphate synthesis
   ATP + L-cysteine + 1-deoxy-D-xylulose 5-phosphate + L-tyrosine -> 4-Hydroxy-benzyl alcohol + 4-Methyl-5-(2-phosphoethyl)-thiazole + L-alanine + AMP + Carbon dioxide + Water + proton + Diphosphate  (cytosol)
   Genes: 1217674.3.peg.501

14. thiamine kinase, EC 2.7.1.89
   ATP + Thiamin -> ADP + proton + Thiamin monophosphate  (cytosol)